One subsystem of AGORA2 Salmonella enterica subsp enterica serovar Enteritidis str 77 0424, a genome-scale metabolic model of Salmonella enterica subsp enterica serovar Enteritidis str 77 0424, version 2.01: 13 reactions and 13 genes.

1. pyridoxine 5-phosphate synthase, EC 2.6.99.2
   3-Amino-2-oxopropyl phosphate + 1-deoxy-D-xylulose 5-phosphate => 2 H2O + H+ + Pyridoxine 5-phosphate + phosphate  (cytosol)
   Genes: 891411.3.2713.peg

2. Pyridoxine 5-Phosphate Oxidase, EC 1.4.3.5
   O2 + Pyridoxine 5-phosphate => Hydrogen peroxide + Pyridoxal 5-phosphate  (cytosol)
   Genes: 891411.3.3772.peg

3. Pyridoxal 5-Phosphate Phosphatase, EC 3.1.3.74
   H2O + Pyridoxal 5-phosphate => phosphate + Pyridoxal  (cytosol)
   Genes: 891411.3.3921_16.peg or 891411.3.3959_16.peg

4. Pyridoxal Kinase, EC 2.7.1.35
   ATP + Pyridoxal => ADP + H+ + Pyridoxal 5-phosphate  (cytosol)
   Genes: 891411.3.1257_11.peg or 891411.3.3774_11.peg

5. pyridoxine 5-phosphate oxidase (anaerboic, EC 1.4.3.5
   NAD+ + Pyridoxine 5-phosphate => H+ + NADH + Pyridoxal 5-phosphate  (cytosol)

6. Erythronate 4-phosphate (4per) dehydrogenase, EC 1.1.1.290
   4-Phospho-D-erythronate + NAD+ <=> H+ + NADH + 2-Oxo-3-hydroxy-4-phosphobutanoate  (cytosol)
   Genes: 891411.3.1326_3.peg

7. O-Phospho-4-hydroxy-L-threonine:2-oxoglutarate aminotransferase, EC 2.6.1.52
   L-glutamate + 2-Oxo-3-hydroxy-4-phosphobutanoate <=> 2-Oxoglutarate + O-Phospho-4-hydroxy-L-threonine  (cytosol)
   Genes: 891411.3.4195.peg

8. 4-Hydroxy-L-threonine synthase, EC 4.2.3.1
   H2O + O-Phospho-4-hydroxy-L-threonine => 4-Hydroxy-L-threonine + phosphate  (cytosol)
   Genes: SEEE0424_RS32745

9. NAD-dependent threonine 4-phosphate dehydrogenase, EC 1.1.1.262
   NAD+ + O-Phospho-4-hydroxy-L-threonine <=> 2-Amino-3-oxo-4-phosphonooxybutyrate + H+ + NADH  (cytosol)
   Genes: 891411.3.1003_6.peg

10. Pyridoxine biosynthesis glutamine amidotransferase, EC 2.4.2.-
   Glyceraldehyde 3-phosphate + L-glutamine + D-ribulose 5-phosphate(2-) => L-glutamate + 3 H2O + H+ + phosphate + Pyridoxal 5-phosphate  (cytosol)

11. Pyridoxamine Kinase, EC 2.7.1.35
   ATP + Pyridoxamine => ADP + H+ + Pyridoxamine 5-phosphate  (cytosol)
   Genes: SEEE0424_RS41490 or SEEE0424_RS29725

12. Pyridoxamine 5-Phosphate Oxidase, EC 1.4.3.5
   H2O + O2 + Pyridoxamine 5-phosphate => Hydrogen peroxide + Ammonium + Pyridoxal 5-phosphate  (cytosol)
   Genes: SEEE0424_RS41480

13. Pyridoxine Kinase, EC 2.7.1.35
   ATP + Pyridoxine => ADP + H+ + Pyridoxine 5-phosphate  (cytosol)
   Genes: SEEE0424_RS41490 or SEEE0424_RS29725

Subsystem: Vitamin B6 metabolism